A KEGG organism pathway
Organism: Yersinia enterocolitica 2516-87 (Prokaryotes > Bacteria > Enterobacteria > Yersinia)
Projected from a reference pathway through KEGG orthologs, so not all of it need apply to this organism.

[Reaction sequence 1]
1. Pyruvate + Thiamin diphosphate => 2-(alpha-Hydroxyethyl)thiamine diphosphate. Pyruvate + Thiamin diphosphate <=> 2-(alpha-Hydroxyethyl)thiamine diphosphate + CO2 (R00014, EC 1.2.4.1). Catalysed by pyruvate dehydrogenase E1 component: aceE (CH48_908).
2. 2-(alpha-Hydroxyethyl)thiamine diphosphate + Enzyme N6-(lipoyl)lysine <=> [Dihydrolipoyllysine-residue acetyltransferase] S-acetyldihydrolipoyllysine + Thiamin diphosphate (R03270, EC 1.2.4.1). Catalysed by pyruvate dehydrogenase E1 component: aceE.
3. [Dihydrolipoyllysine-residue acetyltransferase] S-acetyldihydrolipoyllysine <=> Acetyl-CoA + Enzyme N6-(dihydrolipoyl)lysine. Acetyl-CoA + Enzyme N6-(dihydrolipoyl)lysine <=> CoA + [Dihydrolipoyllysine-residue acetyltransferase] S-acetyldihydrolipoyllysine (R02569, EC 2.3.1.12). Catalysed by pyruvate dehydrogenase E2 component (dihydrolipoyllysine-residue acetyltransferase): aceF (CH48_907).
  Alternative to steps 1-3: Pyruvate => Acetyl-CoA. Pyruvate + CoA + NAD+ <=> Acetyl-CoA + CO2 + NADH + H+ (R00209, EC 1.2.1.104). Catalysed by pyruvate dehydrogenase E1 component: aceE; dihydrolipoyl dehydrogenase: lpdA (CH48_906), CH48_1810; pyruvate dehydrogenase E2 component (dihydrolipoyllysine-residue acetyltransferase): aceF. Alternatively: 2 Reduced ferredoxin + Acetyl-CoA + CO2 + 2 H+ <=> 2 Oxidized ferredoxin + Pyruvate + CoA (R01196, EC 1.2.7.1). Catalysed by pyruvate-ferredoxin/flavodoxin oxidoreductase: nifJ (CH48_3723). Alternatively: Pyruvate + CoA + Oxidized flavodoxin <=> Acetyl-CoA + CO2 + Reduced flavodoxin (R10866, EC 1.2.8.1). Catalysed by pyruvate-ferredoxin/flavodoxin oxidoreductase: nifJ.
4. Enzyme N6-(dihydrolipoyl)lysine <=> Enzyme N6-(lipoyl)lysine. Enzyme N6-(dihydrolipoyl)lysine + NAD+ <=> Enzyme N6-(lipoyl)lysine + NADH + H+ (R07618, EC 1.8.1.4). Catalysed by dihydrolipoyl dehydrogenase: lpdA, CH48_1810.

[Reaction sequence 2]
1. Acetyl-CoA <=> Acetyl phosphate. Acetyl-CoA + Orthophosphate <=> CoA + Acetyl phosphate (R00230, EC 2.3.1.8). Catalysed by phosphate acetyltransferase: pta (CH48_321).
2. Acetyl phosphate <=> Acetate. ATP + Acetate <=> ADP + Acetyl phosphate (R00315, EC 2.7.2.1). Catalysed by acetate kinase: ackA (CH48_320).

[Reaction sequence 3]
1. Phosphoenolpyruvate + CO2 => Oxaloacetate. Orthophosphate + Oxaloacetate <=> H2O + Phosphoenolpyruvate + CO2 (R00345, EC 4.1.1.31). Catalysed by phosphoenolpyruvate carboxylase: CH48_1798.
2. Oxaloacetate <=> (S)-Malate. (S)-Malate + NAD+ <=> Oxaloacetate + NADH + H+ (R00342, EC 1.1.1.37). Catalysed by malate dehydrogenase: mdh (CH48_1176).

[Further reactions]
  (S)-Malate <=> Pyruvate + CO2. (S)-Malate + NADP+ <=> Pyruvate + CO2 + NADPH + H+ (R00216, EC 1.1.1.40). Catalysed by malate dehydrogenase (oxaloacetate-decarboxylating)(NADP+): CH48_444.
  Pyruvate <=> Phosphoenolpyruvate. ATP + Pyruvate + H2O <=> AMP + Phosphoenolpyruvate + Orthophosphate (R00199, EC 2.7.9.2). Catalysed by pyruvate, water dikinase: ppsA (CH48_3645).
  Phosphoenolpyruvate => Pyruvate. ATP + Pyruvate <=> ADP + Phosphoenolpyruvate (R00200, EC 2.7.1.40). Catalysed by pyruvate kinase: pyk (CH48_3536), pyk (CH48_3658).
  Acetyl phosphate => Acetate. Acetyl phosphate + H2O <=> Acetate + Orthophosphate (R00317, EC 3.6.1.7). Catalysed by acylphosphatase: yccX (CH48_59).
  Acetyl-CoA + Formate <=> Pyruvate. Acetyl-CoA + Formate <=> CoA + Pyruvate (R00212, EC 2.3.1.54). Catalysed by formate C-acetyltransferase: pflB (CH48_1251), pflB (CH48_121).
  Acetate <=> Acetyl adenylate. ATP + Acetate <=> Diphosphate + Acetyl adenylate (R00316, EC 6.2.1.1). Catalysed by acetyl-CoA synthetase: acs (CH48_1311).
  Acetyl adenylate <=> Acetyl-CoA. Acetyl adenylate + CoA <=> AMP + Acetyl-CoA (R00236, EC 6.2.1.1). Catalysed by acetyl-CoA synthetase: acs.
  Acetyl-CoA => (S)-Malate. (S)-Malate + CoA <=> Acetyl-CoA + H2O + Glyoxylate (R00472, EC 2.3.3.9). Catalysed by malate synthase: aceB (CH48_2022).
  (S)-Malate <=> Pyruvate. (S)-Malate + NAD+ <=> Pyruvate + CO2 + NADH + H+ (R00214, EC 1.1.1.38). Catalysed by malate dehydrogenase (oxaloacetate-decarboxylating): CH48_3078.
  Pyruvate => Acetate. Pyruvate + Ubiquinone + H2O <=> Acetate + Ubiquinol + CO2 (R03145, EC 1.2.5.1). Catalysed by pyruvate dehydrogenase (quinone): CH48_147.
  Acetyl-CoA => Malonyl-CoA. ATP + Acetyl-CoA + HCO3- <=> ADP + Orthophosphate + Malonyl-CoA (R00742, EC 6.4.1.2). Catalysed by acetyl-CoA carboxylase, biotin carboxylase subunit: accC (CH48_2084); acetyl-CoA carboxylase carboxyl transferase subunit alpha: accA (CH48_718); acetyl-CoA carboxylase carboxyl transferase subunit beta: accD (CH48_342); acetyl-CoA carboxylase biotin carboxyl carrier protein: accB (CH48_2085).
  Acetyl-CoA => alpha-Isopropylmalate. alpha-Isopropylmalate + CoA <=> Acetyl-CoA + 3-Methyl-2-oxobutanoic acid + H2O (R01213, EC 2.3.3.13). Catalysed by 2-isopropylmalate synthase: leuA (CH48_948).
  Pyruvate <=> (R)-Lactate. (R)-Lactate + Quinone <=> Pyruvate + Hydroquinone (R11591, EC 1.1.5.12). Catalysed by D-lactate dehydrogenase (quinone): CH48_2989.
  (R)-Lactate <=> Pyruvate. (R)-Lactate + NAD+ <=> Pyruvate + NADH + H+ (R00704, EC 1.1.1.28). Catalysed by D-lactate dehydrogenase (quinone): CH48_2989; D-lactate dehydrogenase: ldhA (CH48_3727).
  Oxaloacetate <=> Phosphoenolpyruvate. ATP + Oxaloacetate <=> ADP + Phosphoenolpyruvate + CO2 (R00341, EC 4.1.1.49). Catalysed by phosphoenolpyruvate carboxykinase (ATP): pckA (CH48_1430).
  Phosphoenolpyruvate => Pyruvate. Nucleoside triphosphate + Pyruvate <=> NDP + Phosphoenolpyruvate (R02320, EC 2.7.1.40). Catalysed by pyruvate kinase: pyk.
  (S)-Malate <=> Fumarate. (S)-Malate <=> Fumarate + H2O (R01082, EC 4.2.1.2). Catalysed by fumarate hydratase, class I: CH48_1488, CH48_2529; fumarate hydratase, class II: fumC (CH48_3833).
  Fumarate => Succinate. Quinone + Succinate <=> Hydroquinone + Fumarate (R02164, EC 1.3.5.1). Catalysed by succinate dehydrogenase flavoprotein subunit: frdA (CH48_1231); succinate dehydrogenase iron-sulfur subunit: frdB (CH48_1232); succinate dehydrogenase subunit C: frdC (CH48_1233); succinate dehydrogenase subunit D: frdD (CH48_1234).
  Ethanol <=> Acetaldehyde. Ethanol + NADP+ <=> Acetaldehyde + NADPH + H+ (R00746, EC 1.1.1.2). Catalysed by alcohol dehydrogenase (NADP+): CH48_2195.
  Acetaldehyde <=> Acetyl-CoA. Acetaldehyde + CoA + NAD+ <=> Acetyl-CoA + NADH + H+ (R00228, EC 1.2.1.10). Catalysed by acetaldehyde dehydrogenase / alcohol dehydrogenase: adhE (CH48_3931).
  Ethanol <=> Acetaldehyde. Ethanol + NAD+ <=> Acetaldehyde + NADH + H+ (R00754, EC 1.1.1.1). Catalysed by S-(hydroxymethyl)glutathione dehydrogenase / alcohol dehydrogenase: CH48_3052; acetaldehyde dehydrogenase / alcohol dehydrogenase: adhE.
  (R)-S-Lactoylglutathione => (R)-Lactate. (R)-S-Lactoylglutathione + H2O <=> Glutathione + (R)-Lactate (R01736, EC 3.1.2.6). Catalysed by hydroxyacylglutathione hydrolase: gloB (CH48_685), CH48_94.
  (R)-Lactaldehyde <=> Methylglyoxal. (R)-Lactaldehyde + NAD+ <=> Methylglyoxal + NADH + H+ (R02527, EC 1.1.1.79). Catalysed by glyoxylate/hydroxypyruvate reductase: CH48_3462.
  (R)-S-Lactoylglutathione <=> Methylglyoxal. (R)-S-Lactoylglutathione <=> Glutathione + Methylglyoxal (R02530, EC 4.4.1.5). Catalysed by lactoylglutathione lyase: gloA (CH48_3673).

[Other genes on the map]
  CH48_1620: D-isomer specific 2-hydroxyacid dehydrogenase, NAD binding domain protein [K00090; EC 1.1.1.79, 1.1.1.81, 1.1.1.215]

[Compounds on the reference map, across all species]
Pyruvate; Acetyl-CoA; Acetate; Oxaloacetate; Succinate; Formate; Thiamin diphosphate; Phosphoenolpyruvate; Malonyl-CoA; Acetaldehyde; Fumarate; (S)-Malate; (S)-Lactate; Acetyl phosphate; (R)-Lactate; Acetoacetyl-CoA; (S)-Lactaldehyde; Ethanol; Methylglyoxal; (R)-Lactaldehyde; (R)-2-Hydroxybutane-1,2,4-tricarboxylate; (R)-2-Ethylmalate; alpha-Isopropylmalate; Acetylenedicarboxylate; (R)-S-Lactoylglutathione; 2-Hydroxyethylenedicarboxylate; 2-(alpha-Hydroxyethyl)thiamine diphosphate; Acetyl adenylate; 2-Propylmalate; Enzyme N6-(lipoyl)lysine; Enzyme N6-(dihydrolipoyl)lysine; [Dihydrolipoyllysine-residue acetyltransferase] S-acetyldihydrolipoyllysine

The pathway described above: Pyruvate metabolism - Yersinia enterocolitica 2516-87
KEGG pathway yet00620
Class: Metabolism > Carbohydrate metabolism

[Modules complete in this genome]
  Phosphate acetyltransferase-acetate kinase pathway, acetyl-CoA => acetate (M00579)
  CAM (Crassulacean acid metabolism), dark (M00168)
  Pyruvate oxidation, pyruvate => acetyl-CoA (M00307)

[Related pathways]
  Glycolysis / Gluconeogenesis; Citrate cycle (TCA cycle); Fatty acid biosynthesis; Alanine, aspartate and glutamate metabolism; Glycine, serine and threonine metabolism; Valine, leucine and isoleucine biosynthesis; Lysine biosynthesis; Glyoxylate and dicarboxylate metabolism; Propanoate metabolism; Butanoate metabolism; Nicotinate and nicotinamide metabolism
